One subsystem of Streptomyces coelicolor A3(2) (jmcamza/biotech-strains-gems), a genome-scale metabolic model of Streptomyces coelicolor: 9 reactions and 8 genes.
The model file names no subsystems; reactions are grouped by the subsystem or pathway that their identifiers have in BiGG, VMH, KEGG or MetaCyc, so a group may be only a fragment of its pathway.

1. Benzoylsuccinyl-CoA thiolase
   CoA + 4 H+ + O-Succinylbenzoyl-CoA <-> Succinyl-CoA + Benzoyl-CoA  (cytosol)

2. Succinyl:benzoate CoA transferase
   4 H+ + Succinyl-CoA + Benzoate <-> Succinate + Benzoyl-CoA  (cytosol)
   Genes: NP_629965.1

3. Succinyl:4-hydroxybenzoate CoA transferase
   4-Hydroxybenzoate + Succinyl-CoA <-> Succinate + 4 hydroxybenoyl CoA  (cytosol)
   Genes: NP_629965.1

4. 4-hydroxybenzoylCoA reducatse
   6 H+ + 4 hydroxybenoyl CoA + Ferredoxin (reduced form 4:2) -> H2O + Benzoyl-CoA + Ferredoxin (oxidized form 4:2)  (cytosol)
   Genes: NP_625425.1 and NP_625427.1 and NP_630274.1

5. Benzyl alcohol dehydrogenase, EC 1.1.1.90
   NAD+ + Benzyl alcohol <-> H+ + NADH + Benzaldehyde  (cytosol)
   Genes: NP_630854.1

6. Benzaldehyde dehydrogenase, EC 1.2.1.29
   H2O + NAD+ + Benzaldehyde -> 2 H+ + NADH + Benzoate  (cytosol)
   Genes: NP_629807.1 or NP_631485.1

7. Benzoate CoA ligase, EC 6.2.1.25
   ATP + CoA + 4 H+ + Benzoate -> AMP + Diphosphate + Benzoyl-CoA  (cytosol)
   Genes: NP_630099.1

8. VNDH 2, EC 1.2.1.64
   H2O + NAD+ + 4-Hydroxybenzaldehyde -> 4-Hydroxybenzoate + 2 H+ + NADH  (cytosol)
   Genes: NP_629807.1

9. 4-hydroxybenzoate--coenzyme A ligase, EC 6.2.1.27
   4-Hydroxybenzoate + ATP + CoA -> AMP + Diphosphate + 4 hydroxybenoyl CoA  (cytosol)
   Genes: NP_630099.1

Subsystem: Aromatic Compound degradation